Organism: Homo sapiens
Category: Metabolic

## Summary
A triglyceride (TG, triacylglycerol, TAG, or triacylglyceride) is an ester derived from glycerol and three fatty acids. Triglycerides are the main constituents of body fat in humans and other animals, as well as vegetable fat. They are also present in the blood to enable the bidirectional transference of adipose fat and blood glucose from the liver, and are a major component of human skin oils. (Wikipedia) De novo biosynthesis of triglycerides is also known as the phosphatidic acid pathway, and it is mainly associated with the liver and adipose tissue. All membrane-localized enzymes are coloured dark green in the image. First, dihydroxyacetone phosphate (or glycerone phosphate) from glycolysis is used by the cytosolic enzyme glycerol-3-phosphate dehydrogenase [NAD(+)] to synthesize sn-glycerol 3-phosphate. Second, the mitochondrial outer membrane enzyme glycerol-3-phosphate acyltransferase esterifies an acyl-group to the sn-1 position of sn-glycerol 3-phosphate to form 1-acyl-sn-glycerol 3-phosphate (lysophosphatidic acid or LPA). The next three steps are localized to the endoplasmic reticulum membrane. The enzyme 1-acyl-sn-glycerol-3-phosphate acyltransferase converts LPA into phosphatidic acid (1,2-diacyl-sn-glycerol 3-phosphate) by esterifying an acyl-group to the sn-2 position of the glycerol backbone. Next, magnesium-dependent phosphatidate phosphatase catalyzes the conversion of phosphatidic acid into diacylglycerol. Last, the enzyme diacylglycerol O-acyltransferase synthesizes triacylglycerol from diacylglycerol and a fatty acyl-CoA.

## Reactions and transport
1. NADH + Dihydroxyacetone phosphate + Hydrogen Ion => NAD + Glycerol 3-phosphate; catalyst: Glycerol-3-phosphate dehydrogenase [NAD(+)], cytoplasmic (GPD1)
2. Isoeicosanoyl-CoA + Glycerol 3-phosphate => Coenzyme A + LPA(i-20:0/0:0); catalyst: Glycerol-3-phosphate acyltransferase 1, mitochondrial (GPAM)
3. LPA(i-20:0/0:0) + Isoheneicosanoyl-CoA => Coenzyme A + PA(i-20:0/i-21:0); catalyst: 1-acyl-sn-glycerol-3-phosphate acyltransferase alpha (AGPAT1)
4. PA(i-20:0/i-21:0) + Water => DG(i-20:0/i-21:0/0:0) + Phosphate; catalyst: Phosphatidate phosphatase LPIN1 (LPIN1)
5. Anteisopentadecanoyl-CoA + DG(i-20:0/i-21:0/0:0) => Coenzyme A + TG(i-20:0/i-21:0/a-15:0); catalyst: Diacylglycerol O-acyltransferase 1 (DGAT1)

## Linked pathways
Glycolysis via Dihydroxyacetone phosphate

## Proteins
Glycerol-3-phosphate acyltransferase 1, mitochondrial (GPAM, Q9HCL2); Glycerol-3-phosphate dehydrogenase [NAD(+)], cytoplasmic (GPD1, P21695); 1-acyl-sn-glycerol-3-phosphate acyltransferase alpha (AGPAT1, Q99943); Diacylglycerol O-acyltransferase 1 (DGAT1, O75907); Phosphatidate phosphatase LPIN1 (LPIN1, Q14693)

## Metabolites
Anteisopentadecanoyl-CoA; Coenzyme A; DG(i-20:0/i-21:0/0:0); Dihydroxyacetone phosphate; Glycerol 3-phosphate; Hydrogen Ion; Isoeicosanoyl-CoA; Isoheneicosanoyl-CoA; LPA(i-20:0/0:0); NAD; NADH; PA(i-20:0/i-21:0); Phosphate; TG(i-20:0/i-21:0/a-15:0); Water

## References
PMID 18238778, PMID 21873652, PMID 16214399, PMID 8944226, PMID 24549054, PMID 7772607, PMID 14702039, PMID 17974005

Pathway: De Novo Triacylglycerol Biosynthesis TG(i-20:0/i-21:0/a-15:0) (SMP0040635, PW041539)